iECIAI39_1322 (pascalaldo/bigg_models_data): Transport, Inner Membrane (part 2 of 2)
Organism: an organism or community that the file does not name
328 reactions and 229 genes.

171. 3-hydroxycinnamic acid transport via proton symport, reversible (periplasm)
   H+ [periplasm] + 3-hydroxycinnamic acid [periplasm] <-> H+ [cytosol] + 3-hydroxycinnamic acid [cytosol]
   Genes: ECIAI39_0325

172. hexanoate transport via proton symport, reversible (periplasm)
   H+ [periplasm] + Hexanoate (n-C6:0) [periplasm] <-> Hexanoate (n-C6:0) [cytosol] + H+ [cytosol]
   Genes: ECIAI39_2361

173. L-histidine transport via ABC system (periplasm), EC 3.6.3.21
   ATP [cytosol] + L-Histidine [periplasm] + H2O [cytosol] -> Phosphate [cytosol] + H+ [cytosol] + L-Histidine [cytosol] + ADP [cytosol]
   Genes: ECIAI39_2458 and ECIAI39_2456 and ECIAI39_2455 and ECIAI39_2457

174. L-histidine reversible transport via proton symport (periplasm)
   H+ [periplasm] + L-Histidine [periplasm] <-> H+ [cytosol] + L-Histidine [cytosol]
   Genes: ECIAI39_0112

175. L-homoserineserine efflux via proton symport
   H+ [periplasm] + L-Homoserine [cytosol] -> L-Homoserine [periplasm] + H+ [cytosol]
   Genes: ECIAI39_0791 or ECIAI39_3185

176. 3-(3-hydroxyphenyl)propionate transport via proton symport, reversible (periplasm)
   H+ [periplasm] + 3-(3-hydroxy-phenyl)propionate [periplasm] <-> H+ [cytosol] + 3-(3-hydroxy-phenyl)propionate [cytosol]
   Genes: ECIAI39_0325

177. Hypoxanthine transport (periplasm)
   Hypoxanthine [periplasm] <-> Hypoxanthine [cytosol]

178. L-idonate transport via proton symport, reversible (periplasm), EC 3.6.3
   H+ [periplasm] + L-Idonate [periplasm] <-> H+ [cytosol] + L-Idonate [cytosol]
   Genes: ECIAI39_4738

179. L-isoleucine transport via ABC system (periplasm)
   ATP [cytosol] + L-Isoleucine [periplasm] + H2O [cytosol] -> Phosphate [cytosol] + H+ [cytosol] + L-Isoleucine [cytosol] + ADP [cytosol]
   Genes: ECIAI39_3935 and ECIAI39_3936 and ECIAI39_3938 and ECIAI39_3941 and ECIAI39_3937

180. L-isoleucine reversible transport via proton symport (periplasm)
   H+ [periplasm] + L-Isoleucine [periplasm] <-> H+ [cytosol] + L-Isoleucine [cytosol]
   Genes: ECIAI39_0281

181. Indole transport via proton symport, reversible (periplasm)
   H+ [periplasm] + Indole [periplasm] <-> H+ [cytosol] + Indole [cytosol]
   Genes: ECIAI39_3658

182. Na+/myo-inositol symporter (periplasm)
   Sodium [periplasm] + myo-Inositol [periplasm] -> myo-Inositol [cytosol] + Sodium [cytosol]
   Genes: ECIAI39_4282

183. inosine transport in via proton symport (periplasm)
   H+ [periplasm] + Inosine [periplasm] -> H+ [cytosol] + Inosine [cytosol]
   Genes: ECIAI39_3388

184. inosine transport in via proton symport, reversible (periplasm)
   H+ [periplasm] + Inosine [periplasm] <-> H+ [cytosol] + Inosine [cytosol]
   Genes: ECIAI39_2548

185. isethionate transport via ABC system (periplasm)
   ATP [cytosol] + H2O [cytosol] + Isethionic acid [periplasm] -> Isethionic acid [cytosol] + Phosphate [cytosol] + H+ [cytosol] + ADP [cytosol]
   Genes: ECIAI39_2211 and ECIAI39_2214 and ECIAI39_2213

186. KDO(2)-lipid IV A transport via ABC system (periplasm)
   ATP [cytosol] + KDO(2)-lipid IV(A) [cytosol] + H2O [cytosol] -> Phosphate [cytosol] + H+ [cytosol] + KDO(2)-lipid IV(A) [periplasm] + ADP [cytosol]
   Genes: ECIAI39_2233

187. L-lactate reversible transport via proton symport (periplasm)
   H+ [periplasm] + L-Lactate [periplasm] <-> L-Lactate [cytosol] + H+ [cytosol]
   Genes: ECIAI39_3462

188. L-alanyl-D-glutamate transport in via proton symport (periplasm)
   H+ [periplasm] + L-alanine-D-glutamate [periplasm] -> L-alanine-D-glutamate [cytosol] + H+ [cytosol]
   Genes: ECIAI39_1421 or ECIAI39_3986 or ECIAI39_4558 or ECIAI39_0661

189. L-alanyl-L-glutamate transport in via proton symport (periplasm)
   H+ [periplasm] + L-alanine-L-glutamate [periplasm] -> L-alanine-L-glutamate [cytosol] + H+ [cytosol]
   Genes: ECIAI39_1421 or ECIAI39_3986 or ECIAI39_4558 or ECIAI39_0661

190. L-leucine transport via ABC system (periplasm)
   L-Leucine [periplasm] + ATP [cytosol] + H2O [cytosol] -> Phosphate [cytosol] + H+ [cytosol] + L-Leucine [cytosol] + ADP [cytosol]
   Genes: (ECIAI39_3935 and ECIAI39_3936 and ECIAI39_3938 and ECIAI39_3941 and ECIAI39_3937) or (ECIAI39_3935 and ECIAI39_3936 and ECIAI39_3938 and ECIAI39_3939 and ECIAI39_3937)

191. L-leucine reversible transport via proton symport (periplasm)
   H+ [periplasm] + L-Leucine [periplasm] <-> H+ [cytosol] + L-Leucine [cytosol]
   Genes: ECIAI39_0281

192. Lipoate transport via proton symport (periplasm)
   H+ [periplasm] + Lipoate [periplasm] -> H+ [cytosol] + Lipoate [cytosol]

193. L-Lyxose transport via proton symport (periplasm)
   H+ [periplasm] + L-Lyxose [periplasm] -> L-Lyxose [cytosol] + H+ [cytosol]
   Genes: ECIAI39_3088

194. D-Malate transport via proton symport (2 H) (periplasm)
   2 H+ [periplasm] + D-Malate [periplasm] -> D-Malate [cytosol] + 2 H+ [cytosol]
   Genes: ECIAI39_4031

195. maltohexaose transport via ABC system (periplasm)
   ATP [cytosol] + Maltohexaose [periplasm] + H2O [cytosol] -> Phosphate [cytosol] + H+ [cytosol] + Maltohexaose [cytosol] + ADP [cytosol]
   Genes: ECIAI39_4455 and ECIAI39_4454 and ECIAI39_4453 and ECIAI39_4456

196. maltopentaose transport via ABC system (periplasm)
   H2O [cytosol] + ATP [cytosol] + Maltopentaose [periplasm] -> Maltopentaose [cytosol] + Phosphate [cytosol] + H+ [cytosol] + ADP [cytosol]
   Genes: ECIAI39_4455 and ECIAI39_4454 and ECIAI39_4453 and ECIAI39_4456

197. Maltotriose transport via ABC system (periplasm), EC 3.6.3
   ATP [cytosol] + Maltotriose [periplasm] + H2O [cytosol] -> Phosphate [cytosol] + H+ [cytosol] + Maltotriose [cytosol] + ADP [cytosol]
   Genes: ECIAI39_4455 and ECIAI39_4454 and ECIAI39_4453 and ECIAI39_4456

198. maltotetraose transport via ABC system (periplasm), EC 3.6.3
   ATP [cytosol] + Maltotetraose [periplasm] + H2O [cytosol] -> Phosphate [cytosol] + H+ [cytosol] + Maltotetraose [cytosol] + ADP [cytosol]
   Genes: ECIAI39_4455 and ECIAI39_4454 and ECIAI39_4453 and ECIAI39_4456

199. maltose transport via ABC system (periplasm), EC 3.6.3.19
   ATP [cytosol] + H2O [cytosol] + Maltose [periplasm] -> Maltose [cytosol] + Phosphate [cytosol] + H+ [cytosol] + ADP [cytosol]
   Genes: ECIAI39_4455 and ECIAI39_4454 and ECIAI39_4453 and ECIAI39_4456

200. maltose transport via PEP:Pyr PTS (periplasm)
   Maltose [periplasm] + Phosphoenolpyruvate [cytosol] -> Maltose 6'-phosphate [cytosol] + Pyruvate [cytosol]
   Genes: ECIAI39_2563 and ECIAI39_1436 and ECIAI39_2561 and ECIAI39_2562

201. Mannose-6-phosphate transport via phosphate antiport (periplasm)
   2 Phosphate [cytosol] + D-Mannose 6-phosphate [periplasm] -> D-Mannose 6-phosphate [cytosol] + 2 Phosphate [periplasm]
   Genes: ECIAI39_4266

202. D-mannose transport via PEP:Pyr PTS (periplasm)
   Phosphoenolpyruvate [cytosol] + D-Mannose [periplasm] -> D-Mannose 6-phosphate [cytosol] + Pyruvate [cytosol]
   Genes: ECIAI39_1235 and ECIAI39_1234 and ECIAI39_1233 and ECIAI39_2561 and ECIAI39_2562

203. Methanol reversible transport via diffusion (periplasm)
   Methanol [periplasm] <-> Methanol [cytosol]
   Genes: none (spontaneous)

204. D-methionine transport via ABC system (periplasm)
   ATP [cytosol] + D-Methionine [periplasm] + H2O [cytosol] -> Phosphate [cytosol] + D-Methionine [cytosol] + H+ [cytosol] + ADP [cytosol]
   Genes: ECIAI39_0445 and ECIAI39_0444 and ECIAI39_0446

205. L-methionine S-oxide transport via ABC system (periplasm)
   ATP [cytosol] + L-Methionine Sulfoxide [periplasm] + H2O [cytosol] -> Phosphate [cytosol] + H+ [cytosol] + L-Methionine Sulfoxide [cytosol] + ADP [cytosol]

206. L-methionine R-oxide transport via ABC system (periplasm)
   ATP [cytosol] + H2O [cytosol] + L-methionine-R-sulfoxide [periplasm] -> L-methionine-R-sulfoxide [cytosol] + Phosphate [cytosol] + H+ [cytosol] + ADP [cytosol]

207. L-methionine transport via ABC system (periplasm)
   L-Methionine [periplasm] + ATP [cytosol] + H2O [cytosol] -> L-Methionine [cytosol] + Phosphate [cytosol] + H+ [cytosol] + ADP [cytosol]
   Genes: ECIAI39_0445 and ECIAI39_0444 and ECIAI39_0446

208. mannitol transport via PEP:Pyr PTS (periplasm)
   Phosphoenolpyruvate [cytosol] + D-Mannitol [periplasm] -> D-Mannitol 1-phosphate [cytosol] + Pyruvate [cytosol]
   Genes: ECIAI39_4114 and ECIAI39_2561 and ECIAI39_2562

209. manganese (Mn+2) transport in via proton symport (periplasm)
   H+ [periplasm] + Mn2+ [periplasm] -> Mn2+ [cytosol] + H+ [cytosol]
   Genes: ECIAI39_2538

210. methanesulfonate transport via ABC system (periplasm)
   H2O [cytosol] + ATP [cytosol] + methanesulfonate [periplasm] -> Phosphate [cytosol] + H+ [cytosol] + methanesulfonate [cytosol] + ADP [cytosol]
   Genes: ECIAI39_2211 and ECIAI39_2214 and ECIAI39_2213

211. Nicotinic acid uptake (periplasm)
   Nicotinate [periplasm] -> Nicotinate [cytosol]

212. NMN permease (periplasm)
   NMN [periplasm] -> NMN [cytosol]
   Genes: ECIAI39_0719

213. NMN transport via NMN glycohydrolase (periplasm), EC 3.2.2.14
   NMN [periplasm] + H2O [cytosol] -> alpha-D-Ribose 5-phosphate [cytosol] + H+ [cytosol] + Nicotinamide [cytosol]

214. Orotate transport via proton symport (2 H) (periplasm)
   2 H+ [periplasm] + Orotate [periplasm] -> 2 H+ [cytosol] + Orotate [cytosol]
   Genes: ECIAI39_4031

215. phosphatidate transport via ABC system (n-C12:0, periplasm)
   H2O [cytosol] + ATP [cytosol] + 1,2-didodecanoyl-sn-glycerol 3-phosphate [cytosol] -> Phosphate [cytosol] + H+ [cytosol] + 1,2-didodecanoyl-sn-glycerol 3-phosphate [periplasm] + ADP [cytosol]
   Genes: ECIAI39_2233

216. phosphatidate transport via ABC system (n-C14:0, periplasm)
   ATP [cytosol] + 1,2-ditetradecanoyl-sn-glycerol 3-phosphate [cytosol] + H2O [cytosol] -> Phosphate [cytosol] + H+ [cytosol] + 1,2-ditetradecanoyl-sn-glycerol 3-phosphate [periplasm] + ADP [cytosol]
   Genes: ECIAI39_2233

217. phosphatidate transport via ABC system (n-C14:1, periplasm)
   ATP [cytosol] + 1,2-ditetradec-7-enoyl-sn-glycerol 3-phosphate [cytosol] + H2O [cytosol] -> Phosphate [cytosol] + 1,2-ditetradec-7-enoyl-sn-glycerol 3-phosphate [periplasm] + H+ [cytosol] + ADP [cytosol]
   Genes: ECIAI39_2233

218. phosphatidate transport via ABC system (n-C16:0, periplasm)
   1,2-dihexadecanoyl-sn-glycerol 3-phosphate [cytosol] + ATP [cytosol] + H2O [cytosol] -> Phosphate [cytosol] + 1,2-dihexadecanoyl-sn-glycerol 3-phosphate [periplasm] + H+ [cytosol] + ADP [cytosol]
   Genes: ECIAI39_2233

219. phosphatidate transport via ABC system (n-C16:1, periplasm)
   ATP [cytosol] + 1,2-dihexadec-9-enoyl-sn-glycerol 3-phosphate [cytosol] + H2O [cytosol] -> Phosphate [cytosol] + H+ [cytosol] + 1,2-dihexadec-9-enoyl-sn-glycerol 3-phosphate [periplasm] + ADP [cytosol]
   Genes: ECIAI39_2233

220. phosphatidate transport via ABC system (n-C18:0, periplasm)
   1,2-dioctadecanoyl-sn-glycerol 3-phosphate [cytosol] + ATP [cytosol] + H2O [cytosol] -> Phosphate [cytosol] + H+ [cytosol] + 1,2-dioctadecanoyl-sn-glycerol 3-phosphate [periplasm] + ADP [cytosol]
   Genes: ECIAI39_2233

221. phosphatidate transport via ABC system (n-C18:1, periplasm)
   ATP [cytosol] + H2O [cytosol] + 1,2-dioctadec-11-enoyl-sn-glycerol 3-phosphate [cytosol] -> Phosphate [cytosol] + H+ [cytosol] + 1,2-dioctadec-11-enoyl-sn-glycerol 3-phosphate [periplasm] + ADP [cytosol]
   Genes: ECIAI39_2233

222. phenylacetaldehyde reversible transport via proton symport (periplasm)
   H+ [periplasm] + Phenylacetaldehyde [periplasm] <-> Phenylacetaldehyde [cytosol] + H+ [cytosol]

223. phosphatidylethanolamine transport via ABC system (n-C12:0, periplasm)
   phosphatidylethanolamine (didodecanoyl, n-C12:0) [cytosol] + ATP [cytosol] + H2O [cytosol] -> phosphatidylethanolamine (didodecanoyl, n-C12:0) [periplasm] + Phosphate [cytosol] + H+ [cytosol] + ADP [cytosol]
   Genes: ECIAI39_2233

224. phosphatidylethanolamine transport via ABC system (n-C14:0, periplasm)
   ATP [cytosol] + H2O [cytosol] + phosphatidylethanolamine (ditetradecanoyl, n-C14:0) [cytosol] -> phosphatidylethanolamine (ditetradecanoyl, n-C14:0) [periplasm] + Phosphate [cytosol] + H+ [cytosol] + ADP [cytosol]
   Genes: ECIAI39_2233

225. phosphatidylethanolamine transport via ABC system (n-C14:1, periplasm)
   ATP [cytosol] + phosphatidylethanolamine (ditetradec-7-enoyl, n-C14:1) [cytosol] + H2O [cytosol] -> Phosphate [cytosol] + H+ [cytosol] + phosphatidylethanolamine (ditetradec-7-enoyl, n-C14:1) [periplasm] + ADP [cytosol]
   Genes: ECIAI39_2233

226. phosphatidylethanolamine transport via ABC system (n-C16:0, periplasm)
   phosphatidylethanolamine (dihexadecanoyl, n-C16:0) [cytosol] + ATP [cytosol] + H2O [cytosol] -> phosphatidylethanolamine (dihexadecanoyl, n-C16:0) [periplasm] + Phosphate [cytosol] + H+ [cytosol] + ADP [cytosol]
   Genes: ECIAI39_2233

227. phosphatidylethanolamine transport via ABC system (n-C16:1, periplasm)
   phosphatidylethanolamine (dihexadec-9enoyl, n-C16:1) [cytosol] + ATP [cytosol] + H2O [cytosol] -> phosphatidylethanolamine (dihexadec-9enoyl, n-C16:1) [periplasm] + Phosphate [cytosol] + H+ [cytosol] + ADP [cytosol]
   Genes: ECIAI39_2233

228. phosphatidylethanolamine transport via ABC system (n-C18:0, periplasm)
   ATP [cytosol] + H2O [cytosol] + phosphatidylethanolamine (dioctadecanoyl, n-C18:0) [cytosol] -> Phosphate [cytosol] + H+ [cytosol] + phosphatidylethanolamine (dioctadecanoyl, n-C18:0) [periplasm] + ADP [cytosol]
   Genes: ECIAI39_2233

229. phosphatidylethanolamine transport via ABC system (n-C18:1, periplasm)
   phosphatidylethanolamine (dioctadec-11-enoyl, n-C18:1) [cytosol] + ATP [cytosol] + H2O [cytosol] -> Phosphate [cytosol] + H+ [cytosol] + phosphatidylethanolamine (dioctadec-11-enoyl, n-C18:1) [periplasm] + ADP [cytosol]
   Genes: ECIAI39_2233

230. phosphatidylglycerol transport via ABC system (n-C12:0, periplasm)
   Phosphatidylglycerol (didodecanoyl, n-C12:0) [cytosol] + ATP [cytosol] + H2O [cytosol] -> Phosphate [cytosol] + H+ [cytosol] + Phosphatidylglycerol (didodecanoyl, n-C12:0) [periplasm] + ADP [cytosol]
   Genes: ECIAI39_2233

231. phosphatidylglycerol transport via ABC system (n-C14:0, periplasm)
   Phosphatidylglycerol (ditetradecanoyl, n-C14:0) [cytosol] + ATP [cytosol] + H2O [cytosol] -> Phosphatidylglycerol (ditetradecanoyl, n-C14:0) [periplasm] + Phosphate [cytosol] + H+ [cytosol] + ADP [cytosol]
   Genes: ECIAI39_2233

232. phosphatidylglycerol transport via ABC system (n-C14:1, periplasm)
   ATP [cytosol] + H2O [cytosol] + Phosphatidylglycerol (ditetradec-7-enoyl, n-C14:1) [cytosol] -> Phosphatidylglycerol (ditetradec-7-enoyl, n-C14:1) [periplasm] + Phosphate [cytosol] + H+ [cytosol] + ADP [cytosol]
   Genes: ECIAI39_2233

233. phosphatidylglycerol transport via ABC system (n-C16:0, periplasm)
   ATP [cytosol] + Phosphatidylglycerol (dihexadecanoyl, n-C16:0) [cytosol] + H2O [cytosol] -> Phosphate [cytosol] + Phosphatidylglycerol (dihexadecanoyl, n-C16:0) [periplasm] + H+ [cytosol] + ADP [cytosol]
   Genes: ECIAI39_2233

234. phosphatidylglycerol transport via ABC system (n-C16:1, periplasm)
   ATP [cytosol] + Phosphatidylglycerol (dihexadec-9-enoyl, n-C16:1) [cytosol] + H2O [cytosol] -> Phosphatidylglycerol (dihexadec-9-enoyl, n-C16:1) [periplasm] + Phosphate [cytosol] + H+ [cytosol] + ADP [cytosol]
   Genes: ECIAI39_2233

235. phosphatidylglycerol transport via ABC system (n-C18:0, periplasm)
   ATP [cytosol] + Phosphatidylglycerol (dioctadecanoyl, n-C18:0) [cytosol] + H2O [cytosol] -> Phosphate [cytosol] + H+ [cytosol] + Phosphatidylglycerol (dioctadecanoyl, n-C18:0) [periplasm] + ADP [cytosol]
   Genes: ECIAI39_2233

236. phosphatidylglycerol transport via ABC system (n-C18:1, periplasm)
   ATP [cytosol] + H2O [cytosol] + Phosphatidylglycerol (dioctadec-11-enoyl, n-C18:1) [cytosol] -> Phosphate [cytosol] + H+ [cytosol] + Phosphatidylglycerol (dioctadec-11-enoyl, n-C18:1) [periplasm] + ADP [cytosol]
   Genes: ECIAI39_2233

237. phosphatidylglycerophosphate transport via ABC system (n-C12:0, periplasm)
   Phosphatidylglycerophosphate (didodecanoyl, n-C12:0) [cytosol] + ATP [cytosol] + H2O [cytosol] -> Phosphatidylglycerophosphate (didodecanoyl, n-C12:0) [periplasm] + Phosphate [cytosol] + H+ [cytosol] + ADP [cytosol]
   Genes: ECIAI39_2233

238. phosphatidylglycerophosphate transport via ABC system (n-C14:0, periplasm)
   ATP [cytosol] + Phosphatidylglycerophosphate (ditetradecanoyl, n-C14:0) [cytosol] + H2O [cytosol] -> Phosphatidylglycerophosphate (ditetradecanoyl, n-C14:0) [periplasm] + Phosphate [cytosol] + H+ [cytosol] + ADP [cytosol]
   Genes: ECIAI39_2233

239. phosphatidylglycerophosphate transport via ABC system (n-C14:1, periplasm)
   ATP [cytosol] + H2O [cytosol] + Phosphatidylglycerophosphate (ditetradec-7-enoyl, n-C14:1) [cytosol] -> Phosphate [cytosol] + H+ [cytosol] + Phosphatidylglycerophosphate (ditetradec-7-enoyl, n-C14:1) [periplasm] + ADP [cytosol]
   Genes: ECIAI39_2233

240. phosphatidylglycerophosphate transport via ABC system (n-C16:0, periplasm)
   ATP [cytosol] + Phosphatidylglycerophosphate (dihexadecanoyl, n-C16:0) [cytosol] + H2O [cytosol] -> Phosphatidylglycerophosphate (dihexadecanoyl, n-C16:0) [periplasm] + Phosphate [cytosol] + H+ [cytosol] + ADP [cytosol]
   Genes: ECIAI39_2233

241. phosphatidylglycerophosphate transport via ABC system (n-C16:1, periplasm)
   ATP [cytosol] + H2O [cytosol] + Phosphatidylglycerophosphate (dihexadec-9-enoyl, n-C16:1) [cytosol] -> Phosphatidylglycerophosphate (dihexadec-9-enoyl, n-C16:1) [periplasm] + Phosphate [cytosol] + H+ [cytosol] + ADP [cytosol]
   Genes: ECIAI39_2233

242. phosphatidylglycerophosphate transport via ABC system (n-C18:0, periplasm)
   ATP [cytosol] + Phosphatidylglycerophosphate (dioctadecanoyl, n-C18:0) [cytosol] + H2O [cytosol] -> Phosphatidylglycerophosphate (dioctadecanoyl, n-C18:0) [periplasm] + Phosphate [cytosol] + H+ [cytosol] + ADP [cytosol]
   Genes: ECIAI39_2233

243. phosphatidylglycerophosphate transport via ABC system (n-C18:1, periplasm)
   ATP [cytosol] + H2O [cytosol] + Phosphatidylglycerophosphate (dioctadec-11-enoyl, n-C18:1) [cytosol] -> Phosphatidylglycerophosphate (dioctadec-11-enoyl, n-C18:1) [periplasm] + Phosphate [cytosol] + H+ [cytosol] + ADP [cytosol]
   Genes: ECIAI39_2233

244. protoheme transport via ABC system (periplasm), EC 3.6.3.41
   ATP [cytosol] + H2O [cytosol] + Protoheme [cytosol] -> Protoheme [periplasm] + Phosphate [cytosol] + H+ [cytosol] + ADP [cytosol]
   Genes: ECIAI39_2339 and ECIAI39_2338 and ECIAI39_2337 and ECIAI39_2336 and ECIAI39_2335

245. L-phenylalanine reversible transport via proton symport (periplasm)
   H+ [periplasm] + L-Phenylalanine [periplasm] <-> H+ [cytosol] + L-Phenylalanine [cytosol]
   Genes: ECIAI39_1735 or ECIAI39_0112 or ECIAI39_0551

246. Pantothenate sodium symporter (periplasm)
   Sodium [periplasm] + (R)-Pantothenate [periplasm] -> Sodium [cytosol] + (R)-Pantothenate [cytosol]
   Genes: ECIAI39_3758

247. propanal transport via channel (periplasm)
   Propanal [cytosol] <-> Propanal [periplasm]

248. Na+/Propionate symporter (periplasm)
   Sodium [periplasm] + Propionate (n-C3:0) [periplasm] -> Sodium [cytosol] + Propionate (n-C3:0) [cytosol]
   Genes: ECIAI39_2140

249. 3-phenylpropionate transport via proton symport, reversible (periplasm)
   H+ [periplasm] + Phenylpropanoate [periplasm] <-> Phenylpropanoate [cytosol] + H+ [cytosol]
   Genes: ECIAI39_2737

250. L-Prolinylglycine (Pro-Gly) transport via ABC system (periplasm)
   ATP [cytosol] + H2O [cytosol] + L-Prolinylglycine [periplasm] -> Phosphate [cytosol] + H+ [cytosol] + L-Prolinylglycine [cytosol] + ADP [cytosol]
   Genes: ECIAI39_4053 and ECIAI39_4052 and ECIAI39_4051 and ECIAI39_4050 and ECIAI39_4049

251. L-proline transport via ABC system (periplasm)
   ATP [cytosol] + L-Proline [periplasm] + H2O [cytosol] -> Phosphate [cytosol] + H+ [cytosol] + L-Proline [cytosol] + ADP [cytosol]
   Genes: ECIAI39_2867 and ECIAI39_2868 and ECIAI39_2869

252. L-proline reversible transport via proton symport (periplasm)
   H+ [periplasm] + L-Proline [periplasm] <-> L-Proline [cytosol] + H+ [cytosol]
   Genes: ECIAI39_4534

253. Na+/Proline-L symporter (periplasm)
   Sodium [periplasm] + L-Proline [periplasm] -> Sodium [cytosol] + L-Proline [cytosol]
   Genes: ECIAI39_2140

254. putrescine transport via ABC system (periplasm), EC 3.6.3.31
   ATP [cytosol] + Putrescine [periplasm] + H2O [cytosol] -> Phosphate [cytosol] + H+ [cytosol] + ADP [cytosol] + Putrescine [cytosol]
   Genes: (ECIAI39_0834 and ECIAI39_0835 and ECIAI39_0836 and ECIAI39_0837) or (ECIAI39_2034 and ECIAI39_2035 and ECIAI39_2036 and ECIAI39_2037)

255. putrescine/ornithine antiporter (periplasm)
   Putrescine [periplasm] + Ornithine [cytosol] <-> Ornithine [periplasm] + Putrescine [cytosol]
   Genes: ECIAI39_0650

256. arginine/ornithine antiporter (periplasm)
   L-Arginine [periplasm] + Ornithine [cytosol] <-> Ornithine [periplasm] + L-Arginine [cytosol]
   Genes: ECIAI39_1453

257. Arginine/agmatine antiport (periplasm)
   L-Arginine [periplasm] + Agmatine [cytosol] <-> Agmatine [periplasm] + L-Arginine [cytosol]
   Genes: ECIAI39_4539

258. L-arginine transport out via proton antiport (cytoplasm to periplasm)
   H+ [periplasm] + L-Arginine [cytosol] -> L-Arginine [periplasm] + H+ [cytosol]
   Genes: ECIAI39_3337

259. L-arginine transport via ABC system (periplasm), EC 3.6.3.21
   L-Arginine [periplasm] + ATP [cytosol] + H2O [cytosol] -> Phosphate [cytosol] + H+ [cytosol] + L-Arginine [cytosol] + ADP [cytosol]
   Genes: (ECIAI39_2459 and ECIAI39_2456 and ECIAI39_2455 and ECIAI39_2457) or (ECIAI39_0843 and ECIAI39_0840 and ECIAI39_0841 and ECIAI39_0844 and ECIAI39_0842)

260. ornithine transport via ABC system (periplasm), EC 3.6.3.21
   ATP [cytosol] + Ornithine [periplasm] + H2O [cytosol] -> Phosphate [cytosol] + H+ [cytosol] + Ornithine [cytosol] + ADP [cytosol]
   Genes: ECIAI39_2459 and ECIAI39_2456 and ECIAI39_2455 and ECIAI39_2457

261. putrescine transport in via proton symport
   H+ [periplasm] + Putrescine [periplasm] -> H+ [cytosol] + Putrescine [cytosol]
   Genes: ECIAI39_1647 or ECIAI39_0650

262. pyridoxamine import
   Pyridoxamine [periplasm] -> Pyridoxamine [cytosol]

263. pyridoxine import
   Pyridoxine [periplasm] -> Pyridoxine [cytosol]

264. pyridoxal import
   Pyridoxal [periplasm] -> Pyridoxal [cytosol]

265. Quinate transport (periplasm)
   Quinate [periplasm] <-> Quinate [cytosol]

266. D-ribose transport via ABC system (periplasm), EC 3.6.3.17
   D-Ribose [periplasm] + ATP [cytosol] + H2O [cytosol] -> Phosphate [cytosol] + H+ [cytosol] + D-Ribose [cytosol] + ADP [cytosol]
   Genes: (ECIAI39_4354 and ECIAI39_4356 and ECIAI39_4355 and ECIAI39_4353) or (ECIAI39_4511 and ECIAI39_4512 and ECIAI39_4510)

267. L-rhamnose transport via proton symport (periplasm)
   H+ [periplasm] + L-Rhamnose [periplasm] -> L-Rhamnose [cytosol] + H+ [cytosol]
   Genes: ECIAI39_3088

268. D-sorbitol transport via PEP:Pyr PTS (periplasm)
   Phosphoenolpyruvate [cytosol] + D-Sorbitol [periplasm] -> D-Sorbitol 6-phosphate [cytosol] + Pyruvate [cytosol]
   Genes: ECIAI39_2561 and ECIAI39_2562 and ECIAI39_2888 and ECIAI39_2890 and ECIAI39_2889

269. L-serine reversible transport via proton symport (periplasm)
   H+ [periplasm] + L-Serine [periplasm] <-> H+ [cytosol] + L-Serine [cytosol]
   Genes: ECIAI39_3218 or ECIAI39_3617

270. L-serine via sodium symport (periplasm)
   Sodium [periplasm] + L-Serine [periplasm] -> Sodium [cytosol] + L-Serine [cytosol]
   Genes: ECIAI39_3586

271. shikimate transport in via proton symport (periplasm)
   Shikimate [periplasm] + H+ [periplasm] -> Shikimate [cytosol] + H+ [cytosol]
   Genes: ECIAI39_1064

272. sucrose transport via PEP:Pyr  (periplasm)
   Sucrose [periplasm] + Phosphoenolpyruvate [cytosol] -> Sucrose 6-phosphate [cytosol] + Pyruvate [cytosol]
   Genes: ECIAI39_2563 and ECIAI39_2574 and ECIAI39_2561 and ECIAI39_2562

273. sulfoacetate transport via ABC system (periplasm)
   ATP [cytosol] + H2O [cytosol] + sulfoacetate [periplasm] -> sulfoacetate [cytosol] + Phosphate [cytosol] + H+ [cytosol] + ADP [cytosol]
   Genes: ECIAI39_2211 and ECIAI39_2214 and ECIAI39_2213

274. D-tartrate transport via proton symport (3 H) (periplasm)
   3 H+ [periplasm] + D-tartrate [periplasm] -> 3 H+ [cytosol] + D-tartrate [cytosol]
   Genes: ECIAI39_4547

275. thiol:disulfide reductase (DsbC)
   fused thiol:disulfide interchange protein (reduced) [cytosol] + protein disulfide isomerase II (oxidized) [periplasm] -> protein disulfide isomerase II (reduced) [periplasm] + fused thiol:disulfide interchange protein (oxidized) [cytosol]
   Genes: ECIAI39_3309 and ECIAI39_4601

276. thiol:disulfide reductase (DsbG)
   fused thiol:disulfide interchange protein (reduced) [cytosol] + periplasmic disulfide isomerase/thiol-disulphide oxidase (oxidized) [periplasm] -> fused thiol:disulfide interchange protein (oxidized) [cytosol] + periplasmic disulfide isomerase/thiol-disulphide oxidase (reduced) [periplasm]
   Genes: ECIAI39_4601 and ECIAI39_0582

277. thymidine transport in via proton symport (periplasm)
   H+ [periplasm] + Thymidine [periplasm] -> H+ [cytosol] + Thymidine [cytosol]
   Genes: ECIAI39_2539 or ECIAI39_3388

278. thymidine transport in via proton symport, reversible (periplasm)
   H+ [periplasm] + Thymidine [periplasm] <-> H+ [cytosol] + Thymidine [cytosol]
   Genes: ECIAI39_2548

279. thiamine transport via ABC system (periplasm)
   ATP [cytosol] + Thiamin [periplasm] + H2O [cytosol] -> Phosphate [cytosol] + H+ [cytosol] + Thiamin [cytosol] + ADP [cytosol]
   Genes: ECIAI39_0073 and ECIAI39_0072 and ECIAI39_0071

280. thymine transport out via proton antiport (periplasm)
   H+ [periplasm] + Thymine [cytosol] -> H+ [cytosol] + Thymine [periplasm]

281. trehalose transport via PEP:Pyr PTS (periplasm), EC 2.7.1.69
   Phosphoenolpyruvate [cytosol] + Trehalose [periplasm] -> alpha,alpha'-Trehalose 6-phosphate [cytosol] + Pyruvate [cytosol]
   Genes: ECIAI39_2563 and ECIAI39_2561 and ECIAI39_2562 and ECIAI39_4715

282. L-tryptophan reversible transport via proton symport (periplasm)
   H+ [periplasm] + L-Tryptophan [periplasm] <-> L-Tryptophan [cytosol] + H+ [cytosol]
   Genes: ECIAI39_3658 or ECIAI39_4313 or ECIAI39_1735 or ECIAI39_0112

283. L-tyrosine reversible transport via proton symport (periplasm)
   H+ [periplasm] + L-Tyrosine [periplasm] <-> H+ [cytosol] + L-Tyrosine [cytosol]
   Genes: ECIAI39_1735 or ECIAI39_1145 or ECIAI39_0112 or ECIAI39_0551

284. uracil transport in via proton symport (periplasm)
   H+ [periplasm] + Uracil [periplasm] -> Uracil [cytosol] + H+ [cytosol]
   Genes: ECIAI39_2638

285. uracil transport in via proton symport, reversible (periplasm)
   H+ [periplasm] + Uracil [periplasm] <-> Uracil [cytosol] + H+ [cytosol]
   Genes: ECIAI39_2149

286. Urea transport via facilitate diffusion (periplasm)
   Urea [periplasm] <-> Urea [cytosol]
   Genes: ECIAI39_3069

287. uridine transport in via proton symport (periplasm)
   H+ [periplasm] + Uridine [periplasm] -> Uridine [cytosol] + H+ [cytosol]
   Genes: ECIAI39_2539 or ECIAI39_3388

288. uridine transport in via proton symport, reversible (periplasm)
   H+ [periplasm] + Uridine [periplasm] <-> Uridine [cytosol] + H+ [cytosol]
   Genes: ECIAI39_2548

289. L-valine transport via ABC system (periplasm)
   ATP [cytosol] + L-Valine [periplasm] + H2O [cytosol] -> L-Valine [cytosol] + Phosphate [cytosol] + H+ [cytosol] + ADP [cytosol]
   Genes: ECIAI39_3935 and ECIAI39_3936 and ECIAI39_3938 and ECIAI39_3941 and ECIAI39_3937

290. L-valine reversible transport via proton symport (periplasm)
   H+ [periplasm] + L-Valine [periplasm] <-> H+ [cytosol] + L-Valine [cytosol]
   Genes: ECIAI39_0281 or (ECIAI39_2872 and ECIAI39_2871)

291. xanthine transport in via proton symport (periplasm)
   H+ [periplasm] + Xanthine [periplasm] -> Xanthine [cytosol] + H+ [cytosol]
   Genes: ECIAI39_4176 or ECIAI39_3297

292. xanthine reversible transport (periplasm)
   Xanthine [periplasm] <-> Xanthine [cytosol]

293. Xanthosine transport via proton symport (periplasm)
   H+ [periplasm] + Xanthosine [periplasm] <-> H+ [cytosol] + Xanthosine [cytosol]
   Genes: ECIAI39_2548

294. L-xylulose transport in via proton symport (periplasm)
   H+ [periplasm] + L-Xylulose [periplasm] -> H+ [cytosol] + L-Xylulose [cytosol]
   Genes: ECIAI39_4089 and ECIAI39_4090 and ECIAI39_4091

295. D-xylose transport via ABC system (periplasm)
   D-Xylose [periplasm] + ATP [cytosol] + H2O [cytosol] -> Phosphate [cytosol] + H+ [cytosol] + D-Xylose [cytosol] + ADP [cytosol]
   Genes: ECIAI39_4078 and ECIAI39_4079 and ECIAI39_4080

296. 4-hydroxy-L-threonine transport
   H+ [periplasm] + 4-Hydroxy-L-threonine [periplasm] <-> H+ [cytosol] + 4-Hydroxy-L-threonine [cytosol]
   Genes: ECIAI39_3617

297. 1-deoxy-d-xyluose transport
   H+ [periplasm] + 1-deoxy-D-xylulose [periplasm] -> 1-deoxy-D-xylulose [cytosol] + H+ [cytosol]

298. N-Acetyl-D-galactosamine transport via PEP:Pyr PTS  (periplasm)
   Phosphoenolpyruvate [cytosol] + N-Acetyl-D-galactosamine [periplasm] -> N Acetyl D galactosamine 6 phosphate [cytosol] + Pyruvate [cytosol]
   Genes: ECIAI39_3632 and ECIAI39_3633 and ECIAI39_3634 and ECIAI39_3635 and ECIAI39_3636

299. L-arabinose transport via ABC system (periplasm), EC 3.6.3.17
   H2O [cytosol] + ATP [cytosol] + L-Arabinose [periplasm] -> L-Arabinose [cytosol] + Phosphate [cytosol] + H+ [cytosol] + ADP [cytosol]
   Genes: ECIAI39_1152 and ECIAI39_1153 and ECIAI39_1154

300. L-arabinose transport via proton symport (periplasm)
   H+ [periplasm] + L-Arabinose [periplasm] <-> L-Arabinose [cytosol] + H+ [cytosol]
   Genes: ECIAI39_3261

301. L-arabinose transport via proton antiport (periplasm)
   H+ [periplasm] + L-Arabinose [cytosol] -> L-Arabinose [periplasm] + H+ [cytosol]
   Genes: ECIAI39_1824

302. Lysine/Cadaverine antiporter (periplasm)
   H+ [periplasm] + L-Lysine [periplasm] + 1,5-Diaminopentane [cytosol] -> L-Lysine [cytosol] + H+ [cytosol] + 1,5-Diaminopentane [periplasm]
   Genes: ECIAI39_4561

303. L-lysine transport out via proton antiport (cytoplasm to periplasm)
   H+ [periplasm] + L-Lysine [cytosol] -> L-Lysine [periplasm] + H+ [cytosol]
   Genes: ECIAI39_3337

304. L-lysine transport via ABC system (periplasm), EC 3.6.3.21
   L-Lysine [periplasm] + ATP [cytosol] + H2O [cytosol] -> Phosphate [cytosol] + H+ [cytosol] + L-Lysine [cytosol] + ADP [cytosol]
   Genes: ECIAI39_2459 and ECIAI39_2456 and ECIAI39_2455 and ECIAI39_2457

305. L-lysine transport in via proton symport (periplasm)
   H+ [periplasm] + L-Lysine [periplasm] -> H+ [cytosol] + L-Lysine [cytosol]
   Genes: ECIAI39_2296

306. D-carnitine transport via ABC system (periplasm)
   ATP [cytosol] + D-Carnitine [periplasm] + H2O [cytosol] -> Phosphate [cytosol] + H+ [cytosol] + D-Carnitine [cytosol] + ADP [cytosol]
   Genes: ECIAI39_2867 and ECIAI39_2868 and ECIAI39_2869

307. D-carnitine outward transport (H+ antiport)
   H+ [periplasm] + D-Carnitine [periplasm] <-> H+ [cytosol] + D-Carnitine [cytosol]
   Genes: ECIAI39_4534

308. L-carnitine/D-carnitine antiporter (periplasm)
   L-Carnitine [periplasm] + D-Carnitine [cytosol] -> D-Carnitine [periplasm] + L-Carnitine [cytosol]
   Genes: ECIAI39_0041

309. L-cysteine export via ABC system (cytoplasm to periplasm), EC 3.6.3.21
   ATP [cytosol] + L-Cysteine [cytosol] + H2O [cytosol] -> L-Cysteine [periplasm] + Phosphate [cytosol] + H+ [cytosol] + ADP [cytosol]
   Genes: ECIAI39_2264 and ECIAI39_2263

310. L-cysteine uptake via ABC system (periplasm), EC 3.6.3.21
   ATP [cytosol] + L-Cysteine [periplasm] + H2O [cytosol] -> Phosphate [cytosol] + H+ [cytosol] + L-Cysteine [cytosol] + ADP [cytosol]

311. L-cysteine export via facilitated transport
   L-Cysteine [cytosol] -> L-Cysteine [periplasm]
   Genes: ECIAI39_2786 or ECIAI39_1835

312. formate transport via proton symport (uptake only, periplasm)
   H+ [periplasm] + Formate [periplasm] -> Formate [cytosol] + H+ [cytosol]
   Genes: ECIAI39_2244 or ECIAI39_2632

313. formate transport via diffusion (cytoplasm to periplasm)
   Formate [cytosol] -> Formate [periplasm]
   Genes: ECIAI39_2244 or ECIAI39_2632

314. glutathione export via ABC system (cytoplasm to periplasm)
   ATP [cytosol] + H2O [cytosol] + Reduced glutathione [cytosol] -> Reduced glutathione [periplasm] + Phosphate [cytosol] + H+ [cytosol] + ADP [cytosol]
   Genes: ECIAI39_2264 and ECIAI39_2263

315. Reduced glutathione via ABC system (periplasm)
   Reduced glutathione [periplasm] + ATP [cytosol] + H2O [cytosol] -> Phosphate [cytosol] + H+ [cytosol] + Reduced glutathione [cytosol] + ADP [cytosol]
   Genes: ECIAI39_0806 and ECIAI39_0807 and ECIAI39_0808 and ECIAI39_0809

316. Lactose transport via proton aniport (periplasm)
   H+ [periplasm] + Lactose [cytosol] -> Lactose [periplasm] + H+ [cytosol]
   Genes: ECIAI39_2310 or ECIAI39_1824

317. Lactose transport via proton symport (periplasm)
   H+ [periplasm] + Lactose [periplasm] <-> H+ [cytosol] + Lactose [cytosol]
   Genes: ECIAI39_0335

318. melibiose transport in via symport (periplasm)
   H+ [periplasm] + Melibiose [periplasm] -> Melibiose [cytosol] + H+ [cytosol]
   Genes: ECIAI39_4544

319. melibiose transport in via antiport (periplasm)
   H+ [periplasm] + Melibiose [cytosol] -> Melibiose [periplasm] + H+ [cytosol]
   Genes: ECIAI39_1824

320. spermidine transport via ABC system (periplasm), EC 3.6.3.31
   Spermidine [periplasm] + ATP [cytosol] + H2O [cytosol] -> Spermidine [cytosol] + Phosphate [cytosol] + H+ [cytosol] + ADP [cytosol]
   Genes: ECIAI39_2034 and ECIAI39_2035 and ECIAI39_2036 and ECIAI39_2037

321. spermidine transport out via proton antiport (periplasm)
   H+ [periplasm] + Spermidine [cytosol] -> H+ [cytosol] + Spermidine [periplasm]
   Genes: ECIAI39_1459 and ECIAI39_1458

322. L-threonine transport via ABC system (periplasm)
   ATP [cytosol] + H2O [cytosol] + L-Threonine [periplasm] -> Phosphate [cytosol] + H+ [cytosol] + L-Threonine [cytosol] + ADP [cytosol]
   Genes: ECIAI39_3935 and ECIAI39_3936 and ECIAI39_3938 and ECIAI39_3941 and ECIAI39_3937

323. L-threonine efflux transport via proton antiport (periplasm)
   H+ [periplasm] + L-Threonine [cytosol] -> H+ [cytosol] + L-Threonine [periplasm]
   Genes: ECIAI39_0791 or ECIAI39_3186

324. L-threonine reversible transport via proton symport (periplasm)
   H+ [periplasm] + L-Threonine [periplasm] <-> H+ [cytosol] + L-Threonine [cytosol]
   Genes: ECIAI39_3617

325. L-threonine  via sodium symport (periplasm)
   Sodium [periplasm] + L-Threonine [periplasm] -> Sodium [cytosol] + L-Threonine [cytosol]
   Genes: ECIAI39_3586

326. D-arabinose transport via proton antiport (periplasm)
   H+ [periplasm] + D-Arabinose [cytosol] -> H+ [cytosol] + D-Arabinose [periplasm]
   Genes: ECIAI39_1824

327. D-arabinose transport via proton symport (periplasm)
   H+ [periplasm] + D-Arabinose [periplasm] <-> H+ [cytosol] + D-Arabinose [cytosol]
   Genes: ECIAI39_3261

328. D-arabinose transport via ABC system (periplasm)
   ATP [cytosol] + H2O [cytosol] + D-Arabinose [periplasm] -> Phosphate [cytosol] + H+ [cytosol] + D-Arabinose [cytosol] + ADP [cytosol]
   Genes: ECIAI39_1152 and ECIAI39_1153 and ECIAI39_1154